Arginine and proline metabolism in an organism or community that the file does not name
Subsystem of GCF_964251295.1 (pascalaldo/bigg_models_data), a genome-scale metabolic model of an organism or community that the file does not name. It holds 20 reactions and 18 genes.
The model file names no subsystems; reactions are grouped by the subsystem or pathway that their identifiers have in BiGG, VMH, KEGG or MetaCyc, so a group may be only a fragment of its pathway.

1. Acetylornithine deacetylase, EC 3.5.1.14, 3.5.1.16
   N2-Acetyl-L-ornithine + H2O => Acetate + Ornithine  (cytosol)
   Genes: CLOINNGCF_964251295_02740

2. Ornithine carbamoyltransferase, EC 2.1.3.3
   Carbamoyl phosphate + Ornithine <=> L-Citrulline + H+ + Phosphate  (cytosol)
   Genes: CLOINNGCF_964251295_08175

3. Argininosuccinate synthase, EC 6.3.4.5
   L-Aspartate + ATP + L-Citrulline => AMP + N(omega)-(L-Arginino)succinate + H+ + Diphosphate  (cytosol)
   Genes: CLOINNGCF_964251295_08205

4. Argininosuccinate lyase, EC 4.3.2.1
   N(omega)-(L-Arginino)succinate <=> L-Arginine + Fumarate  (cytosol)
   Genes: CLOINNGCF_964251295_08200

5. Acetylornithine transaminase, EC 2.6.1.11
   N2-Acetyl-L-ornithine + 2-Oxoglutarate <=> N-Acetyl-L-glutamate 5-semialdehyde + L-Glutamate  (cytosol)
   Genes: CLOINNGCF_964251295_08180

6. N-acetyl-g-glutamyl-phosphate reductase, EC 1.2.1.38
   N-Acetyl-L-glutamate 5-semialdehyde + NADP+ + Phosphate <=> N-Acetyl-L-glutamyl 5-phosphate + H+ + NADPH  (cytosol)
   Genes: CLOINNGCF_964251295_08195

7. N-acetylglutamate synthase, EC 2.3.1.1
   Acetyl-CoA + L-Glutamate => N-Acetyl-L-glutamate + CoA + H+  (cytosol)
   Genes: CLOINNGCF_964251295_06680 or CLOINNGCF_964251295_08190

8. Acetylglutamate kinase, EC 2.7.2.8
   N-Acetyl-L-glutamate + ATP => N-Acetyl-L-glutamyl 5-phosphate + ADP  (cytosol)
   Genes: CLOINNGCF_964251295_08185

9. Glutamate 5-kinase, EC 2.7.2.11
   ATP + L-Glutamate => ADP + L-Glutamate 5-phosphate  (cytosol)
   Genes: CLOINNGCF_964251295_20135

10. Glutamate-5-semialdehyde dehydrogenase, EC 1.2.1.41
   L-Glutamate 5-phosphate + H+ + NADPH => L-Glutamate 5-semialdehyde + NADP+ + Phosphate  (cytosol)
   Genes: CLOINNGCF_964251295_20130

11. L-glutamate 5-semialdehyde dehydratase (spontaneous)
   L-Glutamate 5-semialdehyde => 1-Pyrroline-5-carboxylate + H2O + H+  (cytosol)
   Genes: none (spontaneous)

12. Pyrroline-5-carboxylate reductase, EC 1.5.1.2
   1-Pyrroline-5-carboxylate + 2 H+ + NADPH => NADP+ + L-Proline  (cytosol)
   Genes: CLOINNGCF_964251295_07585 or CLOINNGCF_964251295_20175

13. Pyrroline-5-carboxylate reductase(nadh), EC 1.5.1.2, 1.5.99.8
   1-Pyrroline-5-carboxylate + 2 H+ + NADH => NAD+ + L-Proline  (cytosol)
   Genes: CLOINNGCF_964251295_07585 or CLOINNGCF_964251295_20175

14. Aminopeptidase (pro-gly)
   H2O + L-Prolinylglycine => Glycine + L-Proline  (cytosol)
   Genes: CLOINNGCF_964251295_18655

15. Carbamoyl-phosphate synthase (glutamine-hydrolysing), EC 6.3.5.5
   2 ATP + L-Glutamine + H2O + Bicarbonate => 2 ADP + Carbamoyl phosphate + L-Glutamate + 2 H+ + Phosphate  (cytosol)
   Genes: CLOINNGCF_964251295_08210 or (CLOINNGCF_964251295_08965 and CLOINNGCF_964251295_08970)

16. Putrescine Transaminase, EC 2.6.1.29, 2.6.1.82
   2-Oxoglutarate + Putrescine => 4-Aminobutanal + L-Glutamate  (cytosol)

17. Aminobutyraldehyde dehydrogenase, EC 1.2.1.-, 1.2.1.19, 1.2.1.3
   4-Aminobutanal + H2O + NAD+ => 4-Aminobutanoate + 2 H+ + NADH  (cytosol)
   Genes: CLOINNGCF_964251295_16480

18. L hydroxyproline reductase  NAD, EC 1.5.1.12, 1.5.1.2
   L 1 Pyrroline 3 hydroxy 5 carboxylate + 2 H+ + NADH => Trans 4 Hydroxy L proline + NAD+  (cytosol)
   Genes: CLOINNGCF_964251295_07585

19. L hydroxyproline reductase  NADP, EC 1.5.1.12, 1.5.1.2
   L 1 Pyrroline 3 hydroxy 5 carboxylate + 2 H+ + NADPH <=> Trans 4 Hydroxy L proline + NADP+  (cytosol)
   Genes: CLOINNGCF_964251295_07585

20. Trans-4-Hydroxy-L-proline:NAD+ 5-oxidoreductase Arginine and proline metabolism EC:1.5.1.2, EC 1.5.1.12
   Trans 4 Hydroxy L proline + NAD+ <=> L 1 Pyrroline 3 hydroxy 5 carboxylate + 2 H+ + NADH  (cytosol)
   Genes: CLOINNGCF_964251295_07585

Genes: CLOINNGCF_964251295_16480, CLOINNGCF_964251295_08185, CLOINNGCF_964251295_06680, CLOINNGCF_964251295_08190, CLOINNGCF_964251295_02740, CLOINNGCF_964251295_08180, CLOINNGCF_964251295_08195, CLOINNGCF_964251295_18655, CLOINNGCF_964251295_08200, CLOINNGCF_964251295_08205, CLOINNGCF_964251295_08210, CLOINNGCF_964251295_08965, CLOINNGCF_964251295_08970, CLOINNGCF_964251295_20130, CLOINNGCF_964251295_20135, CLOINNGCF_964251295_07585, CLOINNGCF_964251295_08175, CLOINNGCF_964251295_20175